Fluorobenzoate degradation in Pseudomonas putida (strain F1 / ATCC 700007)
Subsystem of Path2Models BMID000000140435, a genome-scale metabolic model of Pseudomonas putida (strain F1 / ATCC 700007). It holds 14 reactions and 10 genes.
The model assigns no subsystems; reactions are grouped by the KEGG pathway of their KEGG reaction, so a group may be only a fragment of its pathway. Arrows are two-way because the pipeline did not curate directions.

- H2O + 5-Fluoromuconolactone ⇌ 2 H(+) + maleylacetate + fluoride in the intracellular. 5-fluoromuconolactone lactonohydrolase (EC 3.1.1.45), encoded by Pput_2906.
- H2O + 4-Fluoromuconolactone ⇌ 2 H(+) + maleylacetate + fluoride in the intracellular. 4-fluoromuconolactone lactonohydrolase (EC 3.1.1.45), encoded by Pput_2906.
- 2 H(+) + 2-fluoromuconate ⇌ dioxygen + 3-fluorocatechol in the intracellular. 3-fluorocatechol:oxygen 1,2-oxidoreductase (EC 1.13.11.1), encoded by Pput_2055 or Pput_2549.
- H(+) + NAD(+) + 3-Fluorocyclohexadiene-cis,cis-1,2-diol-1-carboxylate ⇌ H(+) + NADH(2-) + CO(2) + 3-fluorocatechol in the intracellular. 3-fluorocyclohexadiene-cis,cis-1,2-diol-1-carboxylate:NAD+oxidoreductase (decarboxylating) (EC 1.3.1.25), encoded by Pput_2551.
- H(+) + NAD(+) + 4-Fluorocyclohexadiene-cis,cis-1,2-diol-1-carboxylate ⇌ H(+) + NADH(2-) + CO(2) + 4-Fluorocatechol in the intracellular. 4-fluorocyclohexadiene-cis,cis-1,2-diol-1-carboxylate:NAD+oxidoreductase (decarboxylating) (EC 1.3.1.25), encoded by Pput_2551.
- H(+) + NAD(+) + 5-Fluorocyclohexadiene-cis,cis-1,2-diol-1-carboxylate ⇌ H(+) + NADH(2-) + CO(2) + 4-Fluorocatechol in the intracellular. 5-Fluorocyclohexadiene-cis,cis-1,2-diol-1-carboxylate:NAD+oxidoreductase (decarboxylating) (EC 1.3.1.25), encoded by Pput_2551.
- 2 H(+) + 3-Fluoro-cis,cis-muconate ⇌ dioxygen + 4-Fluorocatechol in the intracellular. 4-fluorocatechol:oxygen 1,2-oxidoreductase (EC 1.13.11.1), encoded by Pput_2055 or Pput_2549.
- H(+) + NADH(2-) + dioxygen + 3-fluorobenzoate ⇌ NAD(+) + 5-Fluorocyclohexadiene-cis,cis-1,2-diol-1-carboxylate in the intracellular. 3-fluorobenzoate,NADH:oxygen oxidoreductase (1,2-hydroxylating) (EC 1.14.12.10), encoded by Pput_2552 or Pput_2553 or Pput_2554.
- H(+) + NADH(2-) + dioxygen + 4-fluorobenzoate ⇌ NAD(+) + 4-Fluorocyclohexadiene-cis,cis-1,2-diol-1-carboxylate in the intracellular. 4-fluorobenzoate,NADH:oxygen oxidoreductase (1,2-hydroxylating) (EC 1.14.12.10), encoded by Pput_2552 or Pput_2553 or Pput_2554.
- H(+) + NADH(2-) + dioxygen + 2-fluorobenzoate ⇌ NAD(+) + 2-Fluorocyclohexadiene-cis,cis-1,2-diol-1-carboxylate in the intracellular. 2-fluorobenzoate,NADH:oxygen oxidoreductase (1,2-hydroxylating) (EC 1.14.12.10), encoded by Pput_2552 or Pput_2553 or Pput_2554.
- H(+) + NADH(2-) + dioxygen + 2-fluorobenzoate ⇌ NAD(+) + 6-Fluorocyclohexadiene-cis,cis-1,2-diol-1-carboxylate in the intracellular. 2-fluorobenzoate,NADH:oxygen oxidoreductase (1,2-hydroxylating) (EC 1.14.12.10), encoded by Pput_2552 or Pput_2553 or Pput_2554.
- H(+) + NADH(2-) + dioxygen + 3-fluorobenzoate ⇌ NAD(+) + 3-Fluorocyclohexadiene-cis,cis-1,2-diol-1-carboxylate in the intracellular. 3-fluorobenzoate,NADH:oxygen oxidoreductase (1,2-hydroxylating) (EC 1.14.12.10), encoded by Pput_2552 or Pput_2553 or Pput_2554.
- H(+) + 3-Fluoro-cis,cis-muconate ⇌ 4-Fluoromuconolactone in the intracellular. 4-fluoromuconolactone lyase (decyclizing) (EC 5.5.1.1), encoded by Pput_2053.
- H2O + 3,5-dibromo-4-oxidobenzonitrile(1-) ⇌ 3,5-Dibromo-4-hydroxybenzamide in the intracellular. 3,5-dibromo-4-hydroxybenzamide hydro-lyase (nitrile-forming) (EC 4.2.1.84), encoded by Pput_2728 or Pput_2729.

Genes: Pput_2906, Pput_2055, Pput_2549, Pput_2552, Pput_2553, Pput_2554, Pput_2551, Pput_2053, Pput_2728, Pput_2729